1496.2355.PATRIC.KEGGprot.bhi (csbl/cdifficile_diet_interactions): Fructose and mannose metabolism
Organism: an organism or community that the file does not name
19 reactions and 73 genes.
The model file names no subsystems; reactions are grouped by the subsystem or pathway that their identifiers have in BiGG, VMH, KEGG or MetaCyc, so a group may be only a fragment of its pathway.
The model names genes by KEGG entries, such as cdf:CD630_04910. These are probably homologs, not this organism's own genes.

reaction | equation | compartment | EC | gene rule | PMID
Protein-N(pai)-phosphohistidine:sugar N(pai)-phosphotransferase | beta-D-Mannose + Protein N-pros-phosphohistidine ⇌ D-mannose-6-phosphate + Protein histidine | cytosol | 2.7.1.69 | cdf:CD630_04910 or cdf:CD630_30690 or cdf:CD630_32770 or abae:CL176_08740 or bcl:ABC4073 or pdc:CDIF630_03351 or lzh:D1B17_12095 or cdf:CD630_04930 or tto:Thethe_01739 or lcs:LCBD_0389 or cdf:CD630_02840 or tep:TepRe1_1697 or cdf:CD630_30700 or bcoa:BF29_3047 or cdf:CD630_30670 or cdf:CD630_10740 or cdf:CD630_32780 or cdc:CD196_0451 or lca:LSEI_2776 | -
D-Mannose 6-phosphate 1,6-phosphomutase | D-Mannose1-phosphate ⇌ D-mannose-6-phosphate | cytosol | 5.4.2.8 | lmf:LMOf2365_1901 | -
D-mannose-6-phosphate aldose-ketose-isomerase | D-mannose-6-phosphate ⇌ 6-O-phosphonato-beta-D-fructofuranose | cytosol | 5.3.1.8 | pyn:PNA2_1456 or cdf:CD630_24910 | -
Diphosphate:Beta-D-Fructose-6-Phosphate 1-Phosphotransferase | PPi + 6-O-phosphonato-beta-D-fructofuranose ⇌ 1,6-di-O-phosphonato-beta-D-fructofuranose + Phosphate + H+ | cytosol | 2.7.1.90 | cdf:CD630_31100 | -
ATP:D-fructose 6-phosphotransferase | ATP + D-Fructose ⇌ ADP + H+ + 6-O-phosphonato-beta-D-fructofuranose | cytosol | 2.7.1.1, 2.7.1.4 | cdf:CD630_18060 | -
D-Mannitol-1-Phosphate:Nad+ 5-Oxidoreductase | NAD + D-mannitol-1-phosphate ⇌ NADH + H+ + 6-O-phosphonato-beta-D-fructofuranose | cytosol | 1.1.1.140 | cdf:CD630_23310 | -
Protein-N(pai)-phosphohistidine:sugar N(pai)-phosphotransferase | D-Fructose + Protein N-pros-phosphohistidine ⇌ D-fructose-1-phosphate + Protein histidine | cytosol | 2.7.1.69 | cdf:CD630_31340 or cdf:CD630_22690 or cdf:CD630_25670 or cdf:CD630_30140 or gwc:GWCH70_3394 or far:ABE41_017920 or cdc:CD196_2334 or tep:TepRe1_2251 or roc:HF520_02025 or hli:HLI_15845 or puf:UFO1_3332 or lae:LBAT_0788 or cdf:CD630_02060 or pdc:CDIF630_03417 or pdc:CDIF630_03298 or cdc:CD196_2867 or cdf:CD630_30150 or cdf:CD630_25660 or bpu:BPUM_0217 | -
Fructose-1-Phosphate Kinase | ATP + D-fructose-1-phosphate ⇌ ADP + H+ + D-fructose-1,6-bisphosphate | cytosol | 2.7.1.56 | cdc:CD196_2125 | -
D-Fructose 1-phosphate D-glyceraldehyde-3-phosphate-lyase | D-fructose-1-phosphate ⇌ D-Glyceraldehyde + Glycerone-phosphate | cytosol | 4.1.2.13 | cdc:CD196_0388 or cdf:CD630_31350 | -
L-Fuculose-1-Phosphate Lactaldehyde-Lyase | L-Fuculose1-phosphate ⇌ L-Lactaldehyde + Glycerone-phosphate | cytosol | 4.1.2.17 | cdf:CD630_22770 or cdf:CD630_00450 | -
Protein-N(pai)-phosphohistidine:sugar N(pai)-phosphotransferase | L-Sorbose + Protein N-pros-phosphohistidine ⇌ L-Sorbose 1P + Protein histidine | cytosol | 2.7.1.69 | cdy:F3K33_23370 | -
Protein-N(pai)-phosphohistidine:sugar N(pai)-phosphotransferase | Sorbitol + Protein N-pros-phosphohistidine ⇌ D-mannitol-1-phosphate + Protein histidine | cytosol | 2.7.1.69 | pdc:CDIF630_00883 or cdf:CD630_24140 or pdc:CDIF630_00884 or cdf:CD630_07670 or cdf:CD630_24170 or cdf:CD630_07640 or cdf:CD630_24180 | -
D-sorbitol-6-phosphate:NAD 2-oxidoreductase | NAD + D-mannitol-1-phosphate ⇌ NADH + H+ + D-fructose-6-phosphate | cytosol | 1.1.1.140 | cdf:CD630_07680 | -
Protein-N(pai)-phosphohistidine:sugar N(pai)-phosphotransferase | D-Mannitol + Protein N-pros-phosphohistidine ⇌ 1-O-phosphonato-D-mannitol + Protein histidine | cytosol | 2.7.1.69 | dat:HRM2_08670 or cdc:CD196_2177 or esx:ESOMN_v1c03080 or cdf:CD630_23320 | -
D-Glucitol:NAD+ 2-oxidoreductase | NAD + Sorbitol ⇌ NADH + H+ + D-Fructose | cytosol | 1.1.1.124, 1.1.1.138, 1.1.1.14 | cdf:CD630_23240 or cdf:CD630_23230 or cdc:CD196_2134 or cdf:CD630_04900 | -
alpha-D-Glucose aldose-ketose-isomerase | ALPHA-D-GLUCOSE ⇌ D-Fructose | cytosol | 5.3.1.5 | cdf:CD630_30640 | -
D-Allose-6-Phosphate Aldose-Ketose-Isomerase | D-Allose 6-phosphate ⇌ Allulose 6-phosphate | cytosol | 5.3.1.- | cdf:CD630_23200 or cdf:CD630_34800 or hor:Hore_17930 | -
Mannose-1-Phosphate Guanylyltransferase | GTP + D-Mannose1-phosphate → GDP-mannose + PPi | cytosol | 2.7.7.13 | pyn:PNA2_1456 or ful:C4N20_04100 or cdf:CD630_27790 | -
L-fucose:NAD+ 1-oxidoreductase | L-Fucose + NAD ⇌ L-Fucono-1,5-lactone + NADH + H+ | cytosol | 1.1.1.122 | rxy:Rxyl_3006 | -

Genes: cdf:CD630_04910, cdf:CD630_30690, cdf:CD630_32770, abae:CL176_08740, bcl:ABC4073, pdc:CDIF630_03351, lzh:D1B17_12095, cdf:CD630_04930, tto:Thethe_01739, lcs:LCBD_0389, cdf:CD630_02840, tep:TepRe1_1697, cdf:CD630_30700, bcoa:BF29_3047, cdf:CD630_30670, cdf:CD630_10740, cdf:CD630_32780, cdc:CD196_0451, lca:LSEI_2776, cdf:CD630_31340, cdf:CD630_22690, cdf:CD630_25670, cdf:CD630_30140, gwc:GWCH70_3394, far:ABE41_017920, cdc:CD196_2334, tep:TepRe1_2251, roc:HF520_02025, hli:HLI_15845, puf:UFO1_3332, lae:LBAT_0788, cdf:CD630_02060, pdc:CDIF630_03417, pdc:CDIF630_03298, cdc:CD196_2867, cdf:CD630_30150, cdf:CD630_25660, bpu:BPUM_0217, lmf:LMOf2365_1901, cdy:F3K33_23370, pdc:CDIF630_00883, cdf:CD630_24140, pdc:CDIF630_00884, cdf:CD630_07670, cdf:CD630_24170, cdf:CD630_07640, cdf:CD630_24180, cdf:CD630_23240, cdf:CD630_23230, cdc:CD196_2134, cdf:CD630_04900, cdf:CD630_22770, cdf:CD630_00450, cdf:CD630_31100, cdf:CD630_18060, cdf:CD630_30640, cdc:CD196_2125, cdf:CD630_23200, cdf:CD630_34800, hor:Hore_17930, pyn:PNA2_1456, ful:C4N20_04100, cdf:CD630_27790, cdf:CD630_24910, cdc:CD196_0388, cdf:CD630_31350, cdf:CD630_23310, cdf:CD630_07680, dat:HRM2_08670, cdc:CD196_2177, esx:ESOMN_v1c03080, cdf:CD630_23320, rxy:Rxyl_3006